One subsystem of SRR9220737.asm1 (Gibbons-Lab/2021_microbiome_course_data), a genome-scale metabolic model of an organism or community that the file does not name: 13 reactions and 12 genes.
The model file names no subsystems; reactions are grouped by the subsystem or pathway that their identifiers have in BiGG, VMH, KEGG or MetaCyc, so a group may be only a fragment of its pathway.

reaction | equation | compartment | EC | gene rule | PMID
3-sulfino-alanine transaminase (irreversible) | 3-Sulfino-L-alanine + 2-Oxoglutarate + H+ <=> 3-Sulfinopyruvate + L-Glutamate | cytosol | 2.6.1.1 | k141_22_305 | -
Alanyl aminopeptidase (cys-gly) | Cys Gly + H2O => L-Cysteine + Glycine | cytosol | 3.4.11.1, 3.4.11.2, 3.4.11.23, 3.4.13.-, 3.4.13.18 | k141_14_4 or k141_30_61 | -
Cysteine Desulfhydrase | L-Cysteine + H2O => Hydrogen sulfide + Ammonium + Pyruvate | cytosol | 4.4.1.1, 4.4.1.28, 4.4.1.8 | k141_12_53 or k141_33_17 or k141_33_178 or k141_33_232 | -
Cysteine synthase | O-Acetyl-L-serine + Hydrogen sulfide => Acetate + L-Cysteine + H+ | cytosol | 2.5.1.47, 2.5.1.65 | k141_33_145 or k141_33_16 | -
Cysteine desulfurase | L-Cysteine <=> L-Alanine + Sulfur | cytosol | - | k141_33_283 | -
Cysteine transaminase | 2-Oxoglutarate + L-Cysteine => L-Glutamate + Mercaptopyruvate | cytosol | 2.6.1.1, 2.6.1.3 | k141_12_9 or k141_22_305 | -
Cysteine synthase | O-Acetyl-L-serine + Hydrogen sulfide => Acetate + L-Cysteine + H+ | cytosol | 2.5.1.47, 2.5.1.65 | k141_33_16 | -
ASPA2 | 3-Sulfino-L-alanine + 2-Oxoglutarate + H+ => 3-Sulfinopyruvate + L-Glutamate | cytosol | - | k141_22_305 | -
Phosphoadenylyl-sulfate reductase (thioredoxin) | 3'-Phosphoadenylyl sulfate + Reduced thioredoxin => 2 H+ + Adenosine 3',5'-bisphosphate + Sulfite + Oxidized thioredoxin | cytosol | 1.8.4.8 | k141_19_45 | -
Serine O-acetyltransferase | Acetyl-CoA + L-Serine <=> O-Acetyl-L-serine + CoA | cytosol | 2.3.1.30 | - | -
Cysteine synthase  Thiosulfate | O-Acetyl-L-serine + Reduced thioredoxin + Thiosulfate => Acetate + L-Cysteine + H+ + Sulfite + Oxidized thioredoxin | cytosol | 2.5.1.47, 2.5.1.49, 4.2.99.8 | k141_33_145 or k141_33_16 | -
O-acetyl-L-serine sulfhydrylase | O-Acetyl-L-serine + Thiosulfate => Acetate + S-Sulfo-L-cysteine | cytosol | 2.5.1.47 | k141_33_16 or k141_33_232 | -
S-sulfo-L-cysteine sulfite lyase | 2 Reduced glutathione + S-Sulfo-L-cysteine => L-Cysteine + Oxidized glutathione + H+ + Sulfite | cytosol | - | - | -

Genes: k141_22_305, k141_33_145, k141_33_16, k141_14_4, k141_30_61, k141_12_53, k141_33_17, k141_33_178, k141_33_232, k141_33_283, k141_12_9, k141_19_45

Subsystem: Cysteine Metabolism